Carbapenem biosynthesis - Vibrio cholerae O49 1154-74
KEGG pathway vcx00332
Organism: Vibrio cholerae O49 1154-74 (Prokaryotes > Bacteria > other Gammaproteobacteria > Vibrio)
The steps and any description are KEGG's general ones. This genome's genes are matched to them by orthology.
Class: Metabolism > Biosynthesis of other secondary metabolites

Carbapenems are broad-spectrum beta-lactam antibiotics, which are often considered as the antibiotics of last resort. A naturally occurring carbapenem, thienamycin, was first discovered in Streptomyces cattleya. This diagram shows how a simple carbapenem, carbapenem-3-carboxylate, is synthesized from malonyl-CoA and pyrroline-5-carboxylate. For structurally complex carbapenems, such as thienamycin, olivanic acid, epi-thienamycin and carbapenems of the OA-6129 group, uncertainty remains about the mechanism and timing for the inversion of the C-5 carbapenam bridgehead, the desaturation of the C-2/C-3 bond and the attachment of the C-2 and C-6 side chains.

Reactions:
L-Glutamate => L-Glutamyl 5-phosphate. ATP + L-Glutamate <=> ADP + L-Glutamyl 5-phosphate (R00239, EC 2.7.2.11). Catalysed by glutamate 5-kinase: proB (VAA049_605).
L-Glutamyl 5-phosphate => L-Glutamate 5-semialdehyde. L-Glutamate 5-semialdehyde + Orthophosphate + NADP+ <=> L-Glutamyl 5-phosphate + NADPH + H+ (R03313, EC 1.2.1.41). Catalysed by glutamate-5-semialdehyde dehydrogenase: proA (VAA049_606).
